Tyrosine metabolism in Staphylococcus aureus M0240
Subsystem of AGORA2 Staphylococcus aureus M0240, a genome-scale metabolic model of Staphylococcus aureus M0240, version 2.01. It holds 3 reactions and 4 genes.

reaction | equation | compartment | EC | gene rule | PMID
prephenate dehydrogenase | NAD+ + Prephenate -> 3-(4-hydroxyphenyl)pyruvate + CO2 + NADH | cytosol | 1.3.1.12 | 1224923.3.1262_15.peg | -
Tyrosine Transaminase | 2-Oxoglutarate + L-tyrosine <-> 3-(4-hydroxyphenyl)pyruvate + L-glutamate | cytosol | 2.6.1.1, 2.6.1.5, 2.6.1.57, 2.6.1.9 | 1224923.3.1836_21.peg or 1224923.3.595_17.peg | -
PrephenateNADP+ oxidoreductase(decarboxylating) | NADP+ + Prephenate -> 3-(4-hydroxyphenyl)pyruvate + CO2 + NADPH | cytosol | 1.3.1.13 | B956_RS14155 | -